One subsystem of Achromobacter xylosoxidans GCA_014490035.1 (cristalzucsd/Achromobacter_xylosoxidans), a genome-scale metabolic model of Achromobacter xylosoxidans: 31 reactions and 28 genes.
The model file names no subsystems; reactions are grouped by the subsystem or pathway that their identifiers have in BiGG, VMH, KEGG or MetaCyc, so a group may be only a fragment of its pathway.

reaction | equation | compartment | EC | gene rule | PMID
Acetylornithine deacetylase | N2-Acetyl-L-ornithine + H2O => Acetate + Ornithine | cytoplasm | 3.5.1.16, 3.5.1.14 | G_QNP86035__46__1 [QNP86035.1] or G_QNP86494__46__1 [QNP86494.1] | -
Ornithine carbamoyltransferase | Carbamoyl phosphate + Ornithine <=> L-Citrulline + H+ + Phosphate | cytoplasm | 2.1.3.3 | G_QNP89153__46__1 [QNP89153.1] | -
Argininosuccinate synthase | L-Citrulline + L-Aspartate + ATP => H+ + N(omega)-(L-Arginino)succinate + Diphosphate + AMP | cytoplasm | 6.3.4.5 | G_QNP84147__46__1 [QNP84147.1] | -
Argininosuccinate lyase | N(omega)-(L-Arginino)succinate <=> L-Arginine + Fumarate | cytoplasm | 4.3.2.1 | G_QNP83605__46__1 [QNP83605.1] or G_QNP86655__46__1 [QNP86655.1] | -
Arginine decarboxylase | H+ + L-Arginine => Agmatine + CO2 | cytoplasm | 4.1.1.19 | G_QNP86768__46__1 [QNP86768.1] | -
Ornithine Decarboxylase | H+ + Ornithine => Putrescine + CO2 | cytoplasm | 4.1.1.17 | G_QNP86768__46__1 [QNP86768.1] | -
Putrescine Transaminase | 2-Oxoglutarate + Putrescine => 4-Aminobutanal + L-Glutamate | cytoplasm | 2.6.1.29, 2.6.1.82 | G_QNP84141__46__1 [QNP84141.1] | -
Aminobutyraldehyde dehydrogenase | 4-Aminobutanal + NAD+ + H2O => 2 H+ + 4-Aminobutanoate + NADH | cytoplasm | 1.2.1.19, 1.2.1.3, 1.2.1.- | G_QNP84061__46__1 [QNP84061.1] | -
4-aminobutyrate transaminase | 2-Oxoglutarate + 4-Aminobutanoate => L-Glutamate + Succinic semialdehyde | cytoplasm | 2.6.1.19 | G_QNP87937__46__1 [QNP87937.1] | -
Acetylornithine transaminase | 2-Oxoglutarate + N2-Acetyl-L-ornithine <=> N-Acetyl-L-glutamate 5-semialdehyde + L-Glutamate | cytoplasm | 2.6.1.11 | G_QNP86003__46__1 [QNP86003.1] or G_QNP84141__46__1 [QNP84141.1] | -
N-acetyl-g-glutamyl-phosphate reductase | N-Acetyl-L-glutamate 5-semialdehyde + Phosphate + NADP+ <=> H+ + NADPH + N-Acetyl-L-glutamyl 5-phosphate | cytoplasm | 1.2.1.38 | G_QNP85287__46__1 [QNP85287.1] or G_QNP83258__46__1 [QNP83258.1] or G_QNP83258__46__1 [QNP83258.1] | -
N-acetylglutamate synthase | Acetyl-CoA + L-Glutamate => H+ + N-Acetyl-L-glutamate + CoA | cytoplasm | 2.3.1.1 | G_QNP84105__46__1 [QNP84105.1] or G_QNP84105__46__1 [QNP84105.1] | -
Acetylglutamate kinase | ATP + N-Acetyl-L-glutamate => ADP + N-Acetyl-L-glutamyl 5-phosphate | cytoplasm | 2.7.2.8 | G_QNP85637__46__1 [QNP85637.1] | -
Glutamate 5-kinase | ATP + L-Glutamate => ADP + L-Glutamate 5-phosphate | cytoplasm | 2.7.2.11 | G_QNP85548__46__1 [QNP85548.1] | -
Glutamate-5-semialdehyde dehydrogenase | H+ + NADPH + L-Glutamate 5-phosphate => Phosphate + NADP+ + L-Glutamate 5-semialdehyde | cytoplasm | 1.2.1.41 | G_QNP87505__46__1 [QNP87505.1] | -
L-glutamate 5-semialdehyde dehydratase (spontaneous) | L-Glutamate 5-semialdehyde => H+ + 1-Pyrroline-5-carboxylate + H2O | cytoplasm | - | none (spontaneous) | -
Pyrroline-5-carboxylate reductase | 2 H+ + 1-Pyrroline-5-carboxylate + NADPH => NADP+ + L-Proline | cytoplasm | 1.5.1.2 | G_QNP88876__46__1 [QNP88876.1] | -
Proline dehydrogenase (q8) | Ubiquinone-8 + L-Proline => H+ + Ubiquinol-8 + 1-Pyrroline-5-carboxylate | cytoplasm | - | G_QNP88260__46__1 [QNP88260.1] | -
1-pyrroline-5-carboxylate dehydrogenase | NAD+ + 1-Pyrroline-5-carboxylate + 2 H2O => H+ + L-Glutamate + NADH | cytoplasm | 1.5.1.12, 1.2.1.88 | G_QNP88260__46__1 [QNP88260.1] | -
Succinate-semialdehyde dehydrogenase (NAD) | NAD+ + H2O + Succinic semialdehyde => 2 H+ + Succinate + NADH | cytoplasm | 1.2.1.16, 1.2.1.24 | G_QNP87936__46__1 [QNP87936.1] | -
Succinate-semialdehyde dehydrogenase (NADP) | NADP+ + H2O + Succinic semialdehyde => 2 H+ + Succinate + NADPH | cytoplasm | 1.2.1.79, 1.2.1.16 | G_QNP87936__46__1 [QNP87936.1] | -
Gamma-hydroxybutyrate dehydrogenase (NADH) | H+ + NADH + Succinic semialdehyde <=> Gamma-hydroxybutyrate + NAD+ | cytoplasm | 1.1.1.61 | G_QNP83434__46__1 [QNP83434.1] | -
Spermidine synthase | S-Adenosylmethioninamine + Putrescine => H+ + 5-Methylthioadenosine + Spermidine | cytoplasm | 2.5.1.16 | G_QNP88003__46__1 [QNP88003.1] | -
Spermidine acetyltransferase | Acetyl-CoA + Spermidine => H+ + N1-Acetylspermidine + CoA | cytoplasm | 2.3.1.57 | G_QNP83638__46__1 [QNP83638.1] | -
Spermidine acetyltransferase (N8) | Acetyl-CoA + Spermidine => H+ + N8-Acetylspermidine + CoA | cytoplasm | 2.6.1.29, 2.3.1.57 | G_QNP83638__46__1 [QNP83638.1] | -
Succinylornithine transaminase | 2-Oxoglutarate + N2-Succinyl-L-ornithine => N2-Succinyl-L-glutamate 5-semialdehyde + L-Glutamate | cytoplasm | 2.6.1.81 | G_QNP86003__46__1 [QNP86003.1] | -
Succinylglutamic semialdehyde dehydrogenase | N2-Succinyl-L-glutamate 5-semialdehyde + NAD+ + H2O => 2 H+ + N2-Succinyl-L-glutamate + NADH | cytoplasm | 1.2.1.71 | G_QNP86230__46__1 [QNP86230.1] | -
Carbamoyl-phosphate synthase (glutamine-hydrolysing) | 2 ATP + L-Glutamine + Bicarbonate + H2O => 2 H+ + 2 ADP + Phosphate + L-Glutamate + Carbamoyl phosphate | cytoplasm | 6.3.5.5 | G_QNP87322__46__1 [QNP87322.1] and G_QNP87321__46__1 [QNP87321.1] | -
Arginine decarboxylase | H+ + L-Arginine => Agmatine + CO2 | periplasm | 4.1.1.19 | G_QNP86768__46__1 [QNP86768.1] | -
Aminopeptidase (pro-gly) | L-Prolinylglycine + H2O => Glycine + L-Proline | cytoplasm | - | G_QNP84200__46__1 [QNP84200.1] or G_QNP84515__46__1 [QNP84515.1] | -
Aminopropylcadaverine synthase | 1,5-Diaminopentane + S-Adenosylmethioninamine => H+ + 5-Methylthioadenosine + N-3-aminopropyl-1,5-diaminopentane | cytoplasm | 2.5.1.16 | G_QNP88003__46__1 [QNP88003.1] | -

Genes: G_QNP87505__46__1, G_QNP84141__46__1, G_QNP87937__46__1, G_QNP87936__46__1, G_QNP86768__46__1, G_QNP85287__46__1, G_QNP83258__46__1, G_QNP88003__46__1, G_QNP86035__46__1, G_QNP86494__46__1, G_QNP83638__46__1, G_QNP89153__46__1, G_QNP86003__46__1, G_QNP86230__46__1, G_QNP83605__46__1, G_QNP86655__46__1, G_QNP87322__46__1, G_QNP87321__46__1, G_QNP85637__46__1, G_QNP84105__46__1, G_QNP84200__46__1, G_QNP84515__46__1, G_QNP84147__46__1, G_QNP85548__46__1, G_QNP83434__46__1, G_QNP88876__46__1, G_QNP84061__46__1, G_QNP88260__46__1

Subsystem: Arginine and proline metabolism